One subsystem of Mada85 (Talon-Jost/SynCom), a genome-scale metabolic model of an organism or community that the file does not name: 4 reactions and 2 genes.

1. ATP:GMP phosphotransferase, EC 2.7.4.8
   H+ + ATP + GMP ⇌ ADP + GDP  (cytosol)
   Genes: gnl_DSMZ_unitig_0_quiver_consensus_1828566_1828036

2. N6-(1,2-dicarboxyethyl)AMP AMP-lyase (fumarate-forming), EC 4.3.2.2
   Adenylosuccinate ⇌ AMP + Fumarate  (cytosol)
   Genes: gnl_DSMZ_unitig_0_quiver_consensus_2944010_2945359

3. 1-(5'-Phosphoribosyl)-5-amino-4-(N-succinocarboxamide)-imidazole AMP-lyase, EC 4.3.2.2
   SAICAR ⇌ H+ + Fumarate + AICAR  (cytosol)
   Genes: gnl_DSMZ_unitig_0_quiver_consensus_2944010_2945359

4. ATP:(d)GMP phosphotransferase, EC 2.7.4.8
   H+ + ATP + dGMP ⇌ ADP + dGDP  (cytosol)
   Genes: gnl_DSMZ_unitig_0_quiver_consensus_1828566_1828036

Subsystem: dZTP biosynthesis